One subsystem of AGORA2 Staphylococcus aureus M0171, a genome-scale metabolic model of Staphylococcus aureus M0171, version 2.01: 74 reactions and 33 genes.

- N-Acetyl-beta-D-mannosaminyl-1,4-N-acetyl-D- glucosaminyldiphosphoundecaprenol + 45 CDPglycerol ⇌ 45 CMP + 45 H+ + Prenol-45n teichoic acid in the cytosol. CDP-glycerol polyglycerophosphate glycerophosphotransferase, encoded by unknown gene and B953_RS10100.
- 45 D-alanine + 45 ATP + Prenol-45n teichoic acid → 45 AMP + 45 H2O + 45 Diphosphate + Prenol-45n teichoic acid-alanine substituted in the cytosol. D-alanine-polyphosphoribitol ligase, encoded by B953_RS11460 and B953_RS11465 and B953_RS11450 and B953_RS11455.
- Peptidoglycan polymer (n-1 subunits) + Prenol-45n teichoic acid-alanine substituted ⇌ glycerol teichoic acid (n=45), linked, D-ala substituted + Undecaprenyl phosphate in the cytosol. Teichoic acid D-alanine substituted export, encoded by (B953_RS16505 or B953_RS10095) and (B953_RS16510 or B953_RS10090).
- UDP-N-acetyl-alpha-D-glucosamine(2-) + Undecaprenyl phosphate → UMP + Undecaprenyl diphospho N-acetyl-glucosamine in the cytosol. UDP-N-acetylglucosamine:undecaprenylphosphate N-acetylglucosamine -1-phosphate transferase (EC 2.7.8.33), encoded by B953_RS10635.
- H2O + 30 UDP-N-acetyl-D-galactosamine(2-) + 30 UDPglucose ⇌ minor teichoic acid (acetylgalactosamine glucose phosphate, n=30) + 30 UDP + 30 UMP in the cytosol. Minor teichoic acid synthesis (n=30), no gene assigned.
- 45 UDP-N-acetyl-D-galactosamine(2-) + 45 UDP-D-glucuronate ⇌ 45 H+ + teichuronic acid (GlcA + GalNac, 45 repeating unit) + 45 UDP + 45 UMP in the cytosol. teichuronic acid n=45 unlinked GalNAc-GlcA repeated, encoded by unknown genes and B953_RS07570 and unknown genes.
- UDP-N-acetylmuramoyl-L-alanyl-gamma-D-glutamyl-L-lysyl-D-alanyl-D-alanine + Undecaprenyl phosphate → Undecaprenyl-diphospho-N-acetylmuramoyl-L-alanyl-gamma-D-glutamyl-L-lysyl-D-alanyl-D-alanine + UMP in the cytosol. phospho-N-acetylmuramoyl-pentapeptide-transferase (gamma-glutamate) (EC 2.7.8.13), encoded by B953_RS12680.
- Undecaprenyl-diphospho-N-acetylmuramoyl-L-alanyl-gamma-D-glutamyl-L-lysyl-D-alanyl-D-alanine + UDP-N-acetyl-alpha-D-glucosamine(2-) → H+ + Undecaprenyl-diphospho-N-acetylmuramoyl-(N-acetylglucosamine)-L-alanyl-gamma-D-glutamyl-L-lysyl-D-alanyl-D-alanine + UDP in the cytosol. UDP-N-acetylglucosamine-N-acetylmuramyl-(pentapeptide)pyrophosphoryl-undecaprenol N-acetylglucosamine transferase (EC 2.4.1.227), encoded by B953_RS13850.
- ATP + Ammonium + Undecaprenyl-diphospho-N-acetylmuramoyl-(N-acetylglucosamine)-L-alanyl-gamma-D-glutamyl-L-lysyl-D-alanyl-D-alanine → ADP + H+ + phosphate + Undecaprenyl-diphospho-N-acetylmuramoyl-(N-acetylglucosamine)-L-alanyl-D-isoglutaminyl-L-lysyl-D-alanyl-D-alanine in the cytosol. glutamine synthetase (uaaGgla) (EC 6.3.1.2), encoded by B953_RS13310.
- Undecaprenyl phosphate + UDP-N-acetylmuramoyl-L-alanyl-D-glutamyl-meso-2,6-diaminopimeloyl-D-alanyl-D-alanine → Undecaprenyl-diphospho-N-acetylmuramoyl-L-alanyl-D-glutamyl-meso-2,6-diaminopimeloyl-D-alanyl-D-alanine + UMP in the cytosol. phospho-N-acetylmuramoyl-pentapeptide-transferase (meso-2,6-diaminopimelate) (EC 2.7.8.13), encoded by B953_RS12680.
- UDP-N-acetyl-alpha-D-glucosamine(2-) + Undecaprenyl-diphospho-N-acetylmuramoyl-L-alanyl-D-glutamyl-meso-2,6-diaminopimeloyl-D-alanyl-D-alanine → H+ + Undecaprenyl-diphospho-N-acetylmuramoyl-(N-acetylglucosamine)-L-ala-D-glu-meso-2,6-diaminopimeloyl-D-ala-D-ala + UDP in the cytosol. UDP-N-acetylglucosamine-N-acetylmuramyl-(pentapeptide)pyrophosphoryl-undecaprenol N-acetylglucosamine transferase (EC 2.4.1.227), encoded by B953_RS13850.
- ATP + Ammonium + Undecaprenyl-diphospho-N-acetylmuramoyl-(N-acetylglucosamine)-L-ala-D-glu-meso-2,6-diaminopimeloyl-D-ala-D-ala → ADP + H+ + phosphate + Undecaprenyl-diphospho-N-acetylmuramoyl-(N-acetylglucosamine)-L-alanyl-D-glutaminyl-meso-2,6-diaminopimeloyl-D-alanyl-D-alanine in the cytosol. glutamine synthetase (uaagmda) (EC 6.3.1.2), encoded by B953_RS13310.
- Peptidoglycan polymer (n-1 subunits) + H+ + Undecaprenyl-diphospho-N-acetylmuramoyl-(N-acetylglucosamine)-L-ala-D-glu-meso-2,6-diaminopimeloyl-D-ala-D-ala → Peptidoglycan polymer (n subunits) + CO2 + Undecaprenyl diphosphate in the cytosol. Peptidoglycan subunit synthesis, encoded by B953_RS13995 or B953_RS15645.
- H2O + Undecaprenyl diphosphate → H+ + phosphate + Undecaprenyl phosphate in the cytosol. undecaprenyl-diphosphatase (EC 3.6.1.27), encoded by B953_RS17895 or B953_RS10320.
- Peptidoglycan polymer (n-1 subunits) + Prenol-45n teichoic acid-glucose substituted ⇌ glycerol teichoic acid (n=45), linked, glucose substituted + Undecaprenyl phosphate in the cytosol. Teichoic acid glucose substituted export, encoded by (B953_RS16510 or B953_RS10090) and (B953_RS10095 or B953_RS16505).
- Peptidoglycan polymer (n-1 subunits) + Prenol-45n teichoic acid ⇌ glycerol teichoic acid (n=45), linked, unsubstituted + Undecaprenyl phosphate in the cytosol. Teichoic acid unsubstituted export, encoded by (B953_RS16505 or B953_RS10095) and (B953_RS16510 or B953_RS10090).
- Prenol-45n teichoic acid + 45 UDPglucose ⇌ 45 H+ + Prenol-45n teichoic acid-glucose substituted + 45 UDP in the cytosol. Polyglycerol-phosphate alpha-glucosyltransferase, encoded by B953_RS18415 or B953_RS09740 or B953_RS09735.
- Acetyl-CoA + D-Glucosamine 1-phosphate → N-Acetyl-D-glucosamine 1-phosphate + CoA + H+ in the cytosol. glucosamine-1-phosphate N-acetyltransferase (EC 2.3.1.157), encoded by 1224920.3.1029_5_4.peg.
- ATP + Ammonium + Undecaprenyl-diphospho-N-acetylmuramoyl-(N-acetylglucosamine)-L-alanyl-D-glutamyl-L-lysyl-D-alanyl-D-alanine → ADP + H+ + phosphate + Undecaprenyl-diphospho-N-acetylmuramoyl-(N-acetylglucosamine)-L-alanyl-D-glutaminyl-L-lysyl-D-alanyl-D-alanine in the cytosol. glutamine synthetase (uaaAgld) (EC 6.3.1.2), encoded by B953_RS13310.
- Glycerol 3-phosphate + fa6coa,Iso-C16:0 CoA Isohexadecanoyl-CoA ⇌ 1-hexadecanoyl-sn-glycerol 3-phosphate + CoA in the cytosol. Hexadecanoyl(palmitoyl)-glycerol-3-phosphate O-acyltransferase, encoded by B953_RS12910 and B953_RS13535.
- 1,2-Diisoheptadecanoyl-sn-glycerol + UDPglucose ⇌ H+ + Monoglucosyl-1,2 diisoheptadecanoylglycerol + UDP in the cytosol. isoheptadecanoyl-UDP-glucosyltransferase (monoglucosyl), encoded by B953_RS11865.
- Monoglucosyl-1,2 diisoheptadecanoylglycerol + UDPglucose ⇌ Diglucosyl-1,2 diisoheptadecanoylglycerol + H+ + UDP in the cytosol. isoheptadecanoyl-UDP-glucosyltransferase (diglucosyl), encoded by B953_RS11865.
- 24 CDPglycerol + Diglucosyl-1,2 diisoheptadecanoylglycerol ⇌ 24 CMP + 24 H+ + Isoheptadecanoyllipoteichoic acid (n=24), linked, unsubstituted in the cytosol. isoheptadecanoyl-lipoteichoic acid synthesis (n=24), linked, unsubstituted (EC 2.7.8.12), no gene assigned.
- Isoheptadecanoyllipoteichoic acid (n=24), linked, unsubstituted + 24 UDPglucose ⇌ 24 H+ + Isoheptadecanoyllipoteichoic acid (n=24), linked, glucose substituted + 24 UDP in the cytosol. Isoheptadecanoyl-lipoteichoic acid synthesis n=24 linked glucose substituted, encoded by B953_RS09740 or B953_RS09735 or B953_RS18415.
- 24 D-alanine + 24 ATP + Isoheptadecanoyllipoteichoic acid (n=24), linked, unsubstituted → 24 AMP + 24 H2O + Isoheptadecanoyllipoteichoic acid (n=24), linked, D-alanine substituted + 24 Diphosphate in the cytosol. Isoheptadecanoyl-lipoteichoic acid synthesis n=24 unlinked D-alanine substituted, encoded by B953_RS11465.
- Isoheptadecanoyllipoteichoic acid (n=24), linked, unsubstituted + 24 UDP-N-acetyl-alpha-D-glucosamine(2-) ⇌ 24 H+ + Isoheptadecanoyllipoteichoic acid (n=24), linked, N-acetyl-D-glucosamine + 24 UDP in the cytosol. isoheptadecanoyl-lipoteichoic acid synthesis (n=24), linked, N-acetylglucosamine substituted (EC 2.7.8.-), encoded by B953_RS10635.
- 1,2-Diisopentadecanoyl-sn-glycerol + UDPglucose ⇌ H+ + Monoglucosyl-1,2 diisopentadecanoylglycerol + UDP in the cytosol. isopentadecanoyl-UDP-glucosyltransferase (monoglucosyl), encoded by B953_RS11865.
- Monoglucosyl-1,2 diisopentadecanoylglycerol + UDPglucose ⇌ Diglucosyl-1,2 diisopentadecanoylglycerol + H+ + UDP in the cytosol. isopentadecanoyl-UDP-glucosyltransferase (diglucosyl), encoded by B953_RS11865.
- 1,2-Diisotetradecanoyl-sn-glycerol + UDPglucose ⇌ H+ + Monoglucosyl-1,2 diisotetradecanoylglycerol + UDP in the cytosol. isotetradecanoyl-UDP-glucosyltransferase (monoglucosyl), encoded by B953_RS11865.
- Monoglucosyl-1,2 diisotetradecanoylglycerol + UDPglucose ⇌ Diglucosyl-1,2 diisotetradecanoylglycerol + H+ + UDP in the cytosol. isotetradecanoyl-UDP-glucosyltransferase (diglucosyl), encoded by B953_RS11865.
- 1,2-Diisohexadecanoyl-sn-glycerol + UDPglucose ⇌ H+ + Monoglucosyl-1,2 diisohexadecanoylglycerol + UDP in the cytosol. isohexadecanoyl-UDP-glucosyltransferase (monoglucosyl), encoded by B953_RS11865.
- Monoglucosyl-1,2 diisohexadecanoylglycerol + UDPglucose ⇌ Diglucosyl-1,2 diisohexadecanoylglycerol + H+ + UDP in the cytosol. isohexadecanoyl-UDP-glucosyltransferase (diglucosyl), encoded by B953_RS11865.
- 1,2-Diacyl-sn-glycerol (ditetradecanoyl, n-C14:0) + UDPglucose ⇌ H+ + Monoglucosyl-1,2 dimyristoylglycerol + UDP in the cytosol. Myristoyl-UDP-glucosyltransferase monoglucosyl, encoded by B953_RS11865.
- Monoglucosyl-1,2 dimyristoylglycerol + UDPglucose ⇌ Diglucosyl-1,2 dimyristoylglycerol + H+ + UDP in the cytosol. Myristoyl-UDP-glucosyltransferase diglucosyl, encoded by B953_RS11865.
- D-Glucosamine 1-phosphate ⇌ D-Glucosamine 6-phosphate in the cytosol. phosphoglucosamine mutase (EC 5.4.2.10), encoded by 1224920.3.26_3.peg or 1224920.3.353_3.peg.
- 1,2-Diacyl-sn-glycerol (dihexadecanoyl, n-C16:0) + UDPglucose ⇌ H+ + Monoglucosyl-1,2 dipalmitoylglycerol + UDP in the cytosol. Palmitoyl-UDP-glucosyltransferase monoglucosyl, encoded by B953_RS11865.
- Monoglucosyl-1,2 dipalmitoylglycerol + UDPglucose ⇌ Diglucosyl-1,2 dipalmitoylglycerol + H+ + UDP in the cytosol. Palmitoyl-UDP-glucosyltransferase diglucosyl, encoded by B953_RS11865.
- Glycerol 3-phosphate + Stearoyl-CoA (n-C18:0CoA) → 1-octadecanoyl-sn-glycerol 3-phosphate + CoA in the cytosol. Stearoyl-glycerol-3-phosphate O-acyltransferase, encoded by B953_RS13535 and B953_RS12910.
- 1,2-Diacyl-sn-glycerol (dioctadecanoyl, n-C18:0) + UDPglucose → H+ + Monoglucosyl-1,2 distearoylglycerol + UDP in the cytosol. Stearoyl-UDP-glucosyltransferase monoglucosyl, encoded by B953_RS11865.
- Monoglucosyl-1,2 distearoylglycerol + UDPglucose → Diglucosyl-1,2 distearoylglycerol + H+ + UDP in the cytosol. Stearoyl-UDP-glucosyltransferase diglucosyl, encoded by B953_RS11865.
- 24 CDPglycerol + Diglucosyl-1,2 distearoylglycerol ⇌ 24 CMP + 24 H+ + Stearoyllipoteichoic acid (n=24), linked, unsubstituted in the cytosol. stearoyl-lipoteichoic acid synthesis (n=24), linked, unsubstituted (EC 2.7.8.12), no gene assigned.
- Stearoyllipoteichoic acid (n=24), linked, unsubstituted + 24 UDPglucose ⇌ 24 H+ + Stearoyllipoteichoic acid (n=24), linked, glucose substituted + 24 UDP in the cytosol. Stearoyl-lipoteichoic acsd synthesis n=24 linked glucose substituted, encoded by B953_RS09740 or B953_RS09735 or B953_RS18415.
- 24 D-alanine + 24 ATP + Stearoyllipoteichoic acid (n=24), linked, unsubstituted → 24 AMP + 24 H2O + 24 Diphosphate + Stearoyllipoteichoic acid (n=24), linked, D-alanine substituted in the cytosol. Stearoyl-lipoteichoic acid synthesis n=24 unlinked D-alanine substituted, encoded by B953_RS11465.
- Stearoyllipoteichoic acid (n=24), linked, unsubstituted + 24 UDP-N-acetyl-alpha-D-glucosamine(2-) ⇌ 24 H+ + Stearoyllipoteichoic acid (n=24), linked, N-acetyl-D-glucosamine + 24 UDP in the cytosol. stearoyl-lipoteichoic acid synthesis (n=24), linked, N-acetylglucosamine substituted (EC 2.7.8.-), encoded by B953_RS10635.
- Glycerol 3-phosphate + Tetradecanoyl-CoA (n-C14:0CoA) ⇌ 1-tetradecanoyl-sn-glycerol 3-phosphate + CoA in the cytosol. Tetradecanoyl-CoA(myristoyl)-glycerol-3-phosphate O-acyltransferase, encoded by B953_RS12910 and B953_RS13535.
- 24 CDPglycerol + Diglucosyl-1,2 dianteisoheptadecanoylglycerol ⇌ Anteisoheptadecanoyllipoteichoic acid (n=24), linked, unsubstituted + 24 CMP + 24 H+ in the cytosol. anteisoheptadecanoyl-lipoteichoic acid synthesis (n=24), linked, unsubstituted (EC 2.7.8.12), no gene assigned.
- Anteisoheptadecanoyllipoteichoic acid (n=24), linked, unsubstituted + 24 UDPglucose ⇌ Anteisoheptadecanoyllipoteichoic acid (n=24), linked, glucose substituted + 24 H+ + 24 UDP in the cytosol. Anteisoheptadecanoyl-lipoteichoic acid synthesis n=24 linked glucose substituted, encoded by B953_RS18415 or B953_RS09735 or B953_RS09740.
- Anteisoheptadecanoyllipoteichoic acid (n=24), linked, unsubstituted + 24 D-alanine + 24 ATP → Anteisoheptadecanoyllipoteichoic acid (n=24), linked, D-alanine substituted + 24 AMP + 24 H2O + 24 Diphosphate in the cytosol. Anteisoheptadecanoyl-lipoteichoic acid synthesis n=24 unlinked D-alanine substituted, encoded by B953_RS11465.
- Anteisoheptadecanoyllipoteichoic acid (n=24), linked, unsubstituted + 24 UDP-N-acetyl-alpha-D-glucosamine(2-) ⇌ Anteisoheptadecanoyllipoteichoic acid (n=24), linked, N-acetyl-D-glucosamine + 24 H+ + 24 UDP in the cytosol. anteisoheptadecanoyl-lipoteichoic acid synthesis (n=24), linked, N-acetylglucosamine substituted (EC 2.7.8.-), encoded by B953_RS10635.
- Myristoyllipoteichoic acid (n=24), linked, unsubstituted + 24 UDPglucose ⇌ 24 H+ + Myristoyllipoteichoic acid (n=24), linked, glucose substituted + 24 UDP in the cytosol. Myristoyl-lipoteichoic acid synthesis n=24 linked glucose substituted, encoded by B953_RS18415 or B953_RS09735 or B953_RS09740.
- Palmitoyllipoteichoic acid (n=24), linked, unsubstituted + 24 UDPglucose ⇌ 24 H+ + Palmitoyllipoteichoic acid (n=24), linked, glucose substituted + 24 UDP in the cytosol. Palmitoyl-lipoteichoic acid synthesis n=24 linked glucose substituted, encoded by B953_RS18415 or B953_RS09740 or B953_RS09735.
- Anteisopentadecanoyllipoteichoic acid (n=24), linked, unsubstituted + 24 UDPglucose ⇌ Anteisopentadecanoyllipoteichoic acid (n=24), linked, glucose substituted + 24 H+ + 24 UDP in the cytosol. Anteisopentadecanoyl-lipoteichoic acid synthesis n=24 linked glucose substituted, encoded by B953_RS09740 or B953_RS09735 or B953_RS18415.
- Isotetradecanoyllipoteichoic acid (n=24), linked, unsubstituted + 24 UDPglucose ⇌ 24 H+ + Isotetradecanoyllipoteichoic acid (n=24), linked, glucose substituted + 24 UDP in the cytosol. Isotetradecanoyl-lipoteichoic acid synthesis n=24 linked glucose substituted, encoded by B953_RS18415 or B953_RS09735 or B953_RS09740.
- Isopentadecanoyllipoteichoic acid (n=24), linked, unsubstituted + 24 UDPglucose ⇌ 24 H+ + Isopentadecanoyllipoteichoic acid (n=24), linked, glucose substituted + 24 UDP in the cytosol. Isopentadecanoyl-lipoteichoic acid synthesis n=24 linked glucose substituted, encoded by B953_RS09735 or B953_RS09740 or B953_RS18415.
- Isohexadecanoyllipoteichoic acid (n=24), linked, unsubstituted + 24 UDPglucose ⇌ 24 H+ + Isohexadecanoyllipoteichoic acid (n=24), linked, glucose substituted + 24 UDP in the cytosol. Isohexadecanoyl-lipoteichoic acid synthesis n=24 linked glucose substituted, encoded by B953_RS18415 or B953_RS09735 or B953_RS09740.
- 24 D-alanine + 24 ATP + Myristoyllipoteichoic acid (n=24), linked, unsubstituted → 24 AMP + 24 H2O + Myristoyllipoteichoic acid (n=24), linked, D-alanine substituted + 24 Diphosphate in the cytosol. Myristoyl-lipoteichoic acid synthesis n=24 unlinked D-alanine substituted, encoded by B953_RS11465.
- 24 D-alanine + 24 ATP + Palmitoyllipoteichoic acid (n=24), linked, unsubstituted → 24 AMP + 24 H2O + Palmitoyllipoteichoic acid (n=24), linked, D-alanine substituted + 24 Diphosphate in the cytosol. Palmitoyl-lipoteichoic acid synthesis n=24 unlinked D-alanine substituted, encoded by B953_RS11465.
- Anteisopentadecanoyllipoteichoic acid (n=24), linked, unsubstituted + 24 D-alanine + 24 ATP → Anteisopentadecanoyllipoteichoic acid (n=24), linked, D-alanine substituted + 24 AMP + 24 H2O + 24 Diphosphate in the cytosol. Anteisopentadecanoyl-lipoteichoic acid synthesis n=24 unlinked D-alanine substituted, encoded by B953_RS11465.
- 24 D-alanine + 24 ATP + Isotetradecanoyllipoteichoic acid (n=24), linked, unsubstituted → 24 AMP + 24 H2O + Isotetradecanoyllipoteichoic acid (n=24), linked, D-alanine substituted + 24 Diphosphate in the cytosol. Isotetradecanoyl-lipoteichoic acid synthesis n=24 unlinked D-alanine substituted, encoded by B953_RS11465.
- 24 D-alanine + 24 ATP + Isopentadecanoyllipoteichoic acid (n=24), linked, unsubstituted → 24 AMP + 24 H2O + Isopentadecanoyllipoteichoic acid (n=24), linked, D-alanine substituted + 24 Diphosphate in the cytosol. Isopentadecanoyl-lipoteichoic acid synthesis n=24 unlinked D-alanine substituted, encoded by B953_RS11465.
- 24 D-alanine + 24 ATP + Isohexadecanoyllipoteichoic acid (n=24), linked, unsubstituted → 24 AMP + 24 H2O + Isohexadecanoyllipoteichoic acid (n=24), linked, D-alanine substituted + 24 Diphosphate in the cytosol. Isohexadecanoyl-lipoteichoic acid synthesis n=24 unlinked D-alanine substituted, encoded by B953_RS11465.
- Myristoyllipoteichoic acid (n=24), linked, unsubstituted + 24 UDP-N-acetyl-alpha-D-glucosamine(2-) ⇌ 24 H+ + Myristoyllipoteichoic acid (n=24), linked, N-acetyl-D-glucosamine + 24 UDP in the cytosol. myristoyl-lipoteichoic acid synthesis (n=24), linked, N-acetylglucosamine substituted (EC 2.7.8.-), encoded by B953_RS10635.
- Palmitoyllipoteichoic acid (n=24), linked, unsubstituted + 24 UDP-N-acetyl-alpha-D-glucosamine(2-) ⇌ 24 H+ + Palmitoyllipoteichoic acid (n=24), linked, N-acetyl-D-glucosamine + 24 UDP in the cytosol. palmitoyl-lipoteichoic acid synthesis (n=24), linked, N-acetylglucosamine substituted (EC 2.7.8.-), encoded by B953_RS10635.
- Anteisopentadecanoyllipoteichoic acid (n=24), linked, unsubstituted + 24 UDP-N-acetyl-alpha-D-glucosamine(2-) ⇌ Anteisopentadecanoyllipoteichoic acid (n=24), linked, N-acetyl-D-glucosamine + 24 H+ + 24 UDP in the cytosol. anteisopentadecanoyl-lipoteichoic acid synthesis (n=24), linked, N-acetylglucosamine substituted (EC 2.7.8.-), encoded by B953_RS10635.
- Isotetradecanoyllipoteichoic acid (n=24), linked, unsubstituted + 24 UDP-N-acetyl-alpha-D-glucosamine(2-) ⇌ 24 H+ + Isotetradecanoyllipoteichoic acid (n=24), linked, N-acetyl-D-glucosamine + 24 UDP in the cytosol. isotetradecanoyl-lipoteichoic acid synthesis (n=24), linked, N-acetylglucosamine substituted (EC 2.7.8.-), encoded by B953_RS10635.
- Isopentadecanoyllipoteichoic acid (n=24), linked, unsubstituted + 24 UDP-N-acetyl-alpha-D-glucosamine(2-) ⇌ 24 H+ + Isopentadecanoyllipoteichoic acid (n=24), linked, N-acetyl-D-glucosamine + 24 UDP in the cytosol. isopentadecanoyl-lipoteichoic acid synthesis (n=24), linked, N-acetylglucosamine substituted (EC 2.7.8.-), encoded by B953_RS10635.
- Isohexadecanoyllipoteichoic acid (n=24), linked, unsubstituted + 24 UDP-N-acetyl-alpha-D-glucosamine(2-) ⇌ 24 H+ + Isohexadecanoyllipoteichoic acid (n=24), linked, N-acetyl-D-glucosamine + 24 UDP in the cytosol. isohexadecanoyl-lipoteichoic acid synthesis (n=24), linked, N-acetylglucosamine substituted (EC 2.7.8.-), encoded by B953_RS10635.
- H+ + NADPH + UDP-N-acetyl-3-O-(1-carboxyvinyl)-D-glucosamine → NADP+ + UDP-N-acetylmuramate in the cytosol. UDP-N-acetylenolpyruvoylglucosamine reductase (EC 1.1.1.158), encoded by B953_RS10590.
- L-alanine + ATP + UDP-N-acetylmuramate → ADP + H+ + phosphate + UDP-N-acetylmuramoyl-L-alanine in the cytosol. UDP-N-acetylmuramoyl-L-alanine synthetase (EC 6.3.2.8), encoded by B953_RS15695.
- ATP + D-Glutamate + UDP-N-acetylmuramoyl-L-alanine → ADP + H+ + phosphate + UDP-N-acetylmuramoyl-L-alanyl-D-glutamate in the cytosol. UDP-N-acetylmuramoyl-L-alanyl-D-glutamate synthetase (EC 6.3.2.9), encoded by B953_RS12685.
- meso-2,6-Diaminoheptanedioate + ATP + UDP-N-acetylmuramoyl-L-alanyl-D-glutamate → ADP + H+ + phosphate + UDP-N-acetylmuramoyl-L-alanyl-D-gamma-glutamyl-meso-2,6-diaminopimelate in the cytosol. UDP-N-acetylmuramoyl-L-alanyl-D-glutamyl-meso-2,6-diaminopimelate synthetase (EC 6.3.2.13), no gene assigned.
- D-Alanyl-D-alanine + ATP + UDP-N-acetylmuramoyl-L-alanyl-D-gamma-glutamyl-meso-2,6-diaminopimelate → ADP + H+ + phosphate + UDP-N-acetylmuramoyl-L-alanyl-D-glutamyl-meso-2,6-diaminopimeloyl-D-alanyl-D-alanine in the cytosol. UDP-N-acetylmuramoyl-L-alanyl-D-glutamyl-meso-2,6-diaminopimeloyl-D-alanyl-D-alanine synthetase (EC 6.3.2.15), no gene assigned.
- Farnesyl diphosphate + 8 Isopentenyl diphosphate → 8 Diphosphate + Undecaprenyl diphosphate in the cytosol. Undecaprenyl diphosphate synthase (EC 2.5.1.31), encoded by B953_RS13070.
- 2-Octaprenyl-6-methoxy-1,4-benzoquinone + S-Adenosyl-L-methionine → 2-Octaprenyl-3-methyl-6-methoxy-1,4-benzoquinone + S-Adenosyl-L-homocysteine + H+ in the cytosol. URFGTT (EC 2.1.1.-), encoded by 1224920.3.1991_13.peg or 1224920.3.821_13.peg.

Genes: B953_RS10635, B953_RS11460, B953_RS11465, B953_RS11450, B953_RS11455, B953_RS10100, 1224920.3.1029_5_4.peg, B953_RS13310, B953_RS12910, B953_RS13535, B953_RS11865, B953_RS12680, B953_RS13995, B953_RS15645, 1224920.3.26_3.peg, 1224920.3.353_3.peg, B953_RS18415, B953_RS09740, B953_RS09735, B953_RS16505, B953_RS10095, B953_RS16510, B953_RS10090, B953_RS07570, B953_RS13850, B953_RS12685, B953_RS15695, B953_RS10590, B953_RS17895, B953_RS10320, B953_RS13070, 1224920.3.1991_13.peg, 1224920.3.821_13.peg

Subsystem: Cell wall biosynthesis